Pathway: Thiamine metabolism - Streptococcus intermedius C270
KEGG pathway siu00730
Organism: Streptococcus intermedius C270 (Prokaryotes > Bacteria > Bacilli > Streptococcus)
The steps and any description are KEGG's general ones. This genome's genes are matched to them by orthology.
Class: Metabolism > Metabolism of cofactors and vitamins

[Reactions]
- Adenylyl-[sulfur-carrier protein] => Thiocarboxy-[sulfur-carrier protein]. [Enzyme]-S-sulfanylcysteine + Adenylyl-[sulfur-carrier protein] + Reduced acceptor <=> AMP + Thiocarboxy-[sulfur-carrier protein] + [Enzyme]-cysteine + Acceptor (R07461, EC 2.8.1.4). Catalysed by tRNA uracil 4-sulfurtransferase: thiI (SII_0932).
- Thiamin monophosphate => Thiamine. Thiamin monophosphate + H2O <=> Thiamine + Orthophosphate (R02135, EC 3.1.3.100). Catalysed by ribosome biogenesis GTPase / thiamine phosphate phosphatase: rsgA (SII_0191).
- Thiamine => Thiamin diphosphate. ATP + Thiamine <=> AMP + Thiamin diphosphate (R00619, EC 2.7.6.2). Catalysed by thiamine pyrophosphokinase: SII_0193.
- Thiamin diphosphate => Thiamin monophosphate. Thiamin diphosphate + H2O <=> Thiamin monophosphate + Orthophosphate (R00615, EC 3.6.1.-). Catalysed by ribosome biogenesis GTPase / thiamine phosphate phosphatase: rsgA.
- Thiamin diphosphate => Thiamin triphosphate. Thiamin diphosphate + ADP <=> Thiamin triphosphate + AMP (R11319, EC 2.7.4.3). Catalysed by adenylate kinase: adk (SII_1709).
- [Enzyme]-cysteine + L-Cysteine => [Enzyme]-S-sulfanylcysteine. [Enzyme]-cysteine + L-Cysteine <=> [Enzyme]-S-sulfanylcysteine + L-Alanine (R07460, EC 2.8.1.7). Catalysed by cysteine desulfurase: csdA (SII_0545), SII_0933.
